A KEGG organism pathway
Organism: Streptococcus sp. A12 (Prokaryotes > Bacteria > Bacilli > Streptococcus)
Projected from a reference pathway through KEGG orthologs, so not all of it need apply to this organism.

[Reactions]
* 1D-myo-Inositol 3-phosphate => myo-Inositol. 1D-myo-Inositol 3-phosphate + H2O <=> myo-Inositol + Orthophosphate (R01187, EC 3.1.3.25). Catalysed by myo-inositol-1(or 4)-monophosphatase: ATM98_01435.
* Inositol 1-phosphate => myo-Inositol. Inositol 1-phosphate + H2O <=> myo-Inositol + Orthophosphate (R01185, EC 3.1.3.25). Catalysed by myo-inositol-1(or 4)-monophosphatase: ATM98_01435.
* Glycerone phosphate => D-Glyceraldehyde 3-phosphate. D-Glyceraldehyde 3-phosphate <=> Glycerone phosphate (R01015, EC 5.3.1.1). Catalysed by triosephosphate isomerase (TIM): ATM98_03940.
* myo-Inositol 4-phosphate => myo-Inositol. myo-Inositol 4-phosphate + H2O <=> myo-Inositol + Orthophosphate (R01186, EC 3.1.3.25). Catalysed by myo-inositol-1(or 4)-monophosphatase: ATM98_01435.

Name of this pathway: Inositol phosphate metabolism - Streptococcus sp. A12
KEGG pathway stra00562
Class: Metabolism > Carbohydrate metabolism
